Lipopolysaccharide biosynthesis in an organism or community that the file does not name
Subsystem of 2014_06_26_model (marichards/methanococcus), a genome-scale metabolic model of an organism or community that the file does not name. It holds 18 reactions and 4 genes.
The model file names no subsystems; reactions are grouped by the subsystem or pathway that their identifiers have in BiGG, VMH, KEGG or MetaCyc, so a group may be only a fragment of its pathway.

1. 2-Dehydro-3-deoxy-D-octonate-8-phosphate (rxn02331_c0), EC 2.5.1.55, 4.1.2.16
   H2O + Phosphoenolpyruvate + D-Arabinose5-phosphate => H + Phosphate + 3-Deoxy-D-manno-octulosonate8-phosphate  (cytosol)

2. 3-Deoxy-D-manno-octulosonate-8-phosphate 8-phosphohydrolase (rxn02404_c0), EC 3.1.3.45
   H2O + 3-Deoxy-D-manno-octulosonate8-phosphate => H + Phosphate + KDO  (cytosol)

3. CTP:3-deoxy-D-manno-octulosonate cytidylyltransferase (rxn02405_c0), EC 2.7.7.38
   CTP + KDO => PPi + CMP-KDO  (cytosol)

4. 3-deoxy-D-manno-octulosonic acid transferase (rxn03182_c0), EC 2.4.99.12
   Lipid_IVA + CMP-KDO => CMP + KDO-lipid_IVA  (cytosol)

5. 3-deoxy-D-manno-octulosonic acid transferase (rxn03439_c0), EC 2.4.99.13
   KDO-lipid_IVA + CMP-KDO => CMP + kdo2-lipid_iva  (cytosol)

6. Endotoxin Synthesis (lauroyl transferase) (rxn06865_c0), EC 2.3.1.-, 2.3.1.241
   Dodecanoyl-ACP + kdo2-lipid_iva => ACP + Lauroyl-KDO2-lipid_IVA  (cytosol)

7. Endotoxin Synthesis (myristoyl transferase) (rxn06848_c0), EC 2.3.1.-
   Lauroyl-KDO2-lipid_IVA + Myristoyl-ACP => ACP + kdo2-lipid_a  (cytosol)

8. (R)-3-Hydroxytetradecanoly-[acyl-carrier-protein]:UDP-N-acetyl- (rxn06729_c0), EC 2.3.1.129
   UDP-N-acetylglucosamine + HMA => ACP + UDP-3-O-beta-hydroxymyristoyl-N-acetylglucosamine  (cytosol)
   Genes: mmp0350

9. UDP-3-O-acetylglucosamine deacetylase (rxn03146_c0), EC 3.5.1.108
   H2O + UDP-3-O-beta-hydroxymyristoyl-N-acetylglucosamine => Acetate + UDP-3-O-beta-hydroxymyristoyl-D-glucosamine  (cytosol)

10. UDP-3-O-(3-hydroxymyristoyl)glucosamine acyltransferase (rxn06723_c0), EC 2.3.1.191
   HMA + UDP-3-O-beta-hydroxymyristoyl-D-glucosamine => H + ACP + UDP-2_3-bis3-hydroxytetradecanoylglucosamine  (cytosol)

11. UDP-2,3-bis(3-hydroxytetradecanoyl)glucosamine diphosphatase (rxn03130_c0), EC 3.6.1.54
   H2O + UDP-2_3-bis3-hydroxytetradecanoylglucosamine => UMP + Lipid_X  (cytosol)

12. UDP-2,3-bis(3-hydroxytetradecanoyl)-beta-D-glucosamine:2,3-bis-(3- (rxn03159_c0), EC 2.4.1.182
   Lipid_X + UDP-2_3-bis3-hydroxytetradecanoylglucosamine => UDP + Lipid_A_disaccharide  (cytosol)

13. ATP:2,3,2',3'-tetrakis(3-hydroxytetradecanoyl)-D-glucosaminyl-beta- (rxn03181_c0), EC 2.7.1.130
   ATP + Lipid_A_disaccharide => ADP + Lipid_IVA  (cytosol)

14. sedoheptulose 7-phosphate isomerase (rxn03917_c0), EC 5.3.1.28
   Sedoheptulose7-phosphate => D-Glycero-D-manno-heptose7-phosphate  (cytosol)

15. D-glycero-D-manno-heptose 7-phosphate kinase (rxn03918_c0), EC 2.7.1.167
   ATP + D-Glycero-D-manno-heptose7-phosphate => ADP + D-Glycero-D-manno-heptose1-7-bisphosphate  (cytosol)

16. D-glycero-D-manno-heptose 1,7-bisphosphate phosphatase (rxn03919_c0), EC 3.1.3.82
   H2O + D-Glycero-D-manno-heptose1-7-bisphosphate => H + Phosphate + D-Glycero-D-manno-heptose1-phosphate  (cytosol)
   Genes: mmp0359 and mmp01170 and mmp0590

17. D-glycero-D-manno-hepose 1-phosphate adenyltransferase (rxn03916_c0), EC 2.7.7.70
   ATP + D-Glycero-D-manno-heptose1-phosphate => PPi + ADP-D-glycero-D-manno-heptose  (cytosol)

18. ADP-D-glycero-D-manno-heptose 6-epimerase (rxn03511_c0), EC 5.1.3.20
   ADP-D-glycero-D-manno-heptose => ADP-L-glycero-D-manno-heptose  (cytosol)